output_orthofinder_from_IAI1 (PaulineGHG/aucomana): anaerobic energy metabolism (invertebrates, cytosol)
Organism: an organism or community that the file does not name
4 reactions and 7 genes.

1. alanine racemase 2, PLP-binding (ALARACECAT-RXN)
   L-alanine ⇌ D-alanine  (cytosol)
   Genes: (CP000802_1_4293) or (CP000802_1_1287)

2. aspartate aminotransferase, PLP-dependent (ASPAMINOTRANS-RXN)
   L-aspartate + 2-oxoglutarate ⇌ oxaloacetate + L-glutamate  (cytosol)
   Genes: CP000802_1_1032

3. malate dehydrogenase, (decarboxylating, NAD-requiring) (malic enzyme) (MALATE-DEH-RXN)
   (S)-malate + NAD+ ⇌ oxaloacetate + NADH + H+  (cytosol)
   Genes: (CP000802_1_3427) or (CP000802_1_1557)

4. pyruvate kinase I (PEPDEPHOS-RXN)
   phosphoenolpyruvate + ADP + H+ → pyruvate + ATP  (cytosol)
   Genes: (CP000802_1_1749) or (CP000802_1_1941)